One subsystem of Lactobacillus ruminis DSM 20403 = NBRC 102161 (Tjmoutinho/Lactobacillus), a genome-scale metabolic model of Ligilactobacillus ruminis DSM 20403 = NBRC 102161: 10 reactions and 11 genes.
The model file names no subsystems; reactions are grouped by the subsystem or pathway that their identifiers have in BiGG, VMH, KEGG or MetaCyc, so a group may be only a fragment of its pathway.

1. Nicotinamide amidohydrolase, EC 3.5.1.19, 3.5.1.4
   H2O + Nicotinamide => NH3 + Niacin  (cytosol)
   Genes: 1423798_._5_._peg_._1564

2. Nicotinate D-ribonucleotide:diphosphate phosphoribosyltransferase, EC 2.4.2.11
   PPi + Nicotinate ribonucleotide <=> PRPP + Niacin  (cytosol)
   Genes: 1423798_._5_._peg_._1707

3. Nicotinate-nucleotide:pyrophosphate phosphoribosyltransferase (carboxylating), EC 2.4.2.19
   H+ + PRPP + Quinolinate => CO2 + PPi + Nicotinate ribonucleotide  (cytosol)
   Genes: (1423798_._5_._peg_._1345 or 1423798_._5_._peg_._753) or 1423798_._5_._peg_._1192

4. ATP:nicotinamide-nucleotide adenylyltransferase, EC 2.7.7.1, 2.7.7.18
   ATP + Nicotinate ribonucleotide <=> PPi + Deamido-NAD  (cytosol)
   Genes: 1423798_._5_._peg_._1073 or 1423798_._5_._peg_._1073

5. deamido-NAD+:ammonia ligase (AMP-forming), EC 6.3.1.5, 6.3.5.1
   ATP + NH3 + Deamido-NAD => NAD + PPi + AMP + 2 H+  (cytosol)
   Genes: 1423798_._5_._peg_._487

6. ATP:N-ribosylnicotinamide 5'-phosphotransferase, EC 2.7.1.22
   ATP + N-Ribosylnicotinamide <=> ADP + H+ + Nicotinamide ribonucleotide  (cytosol)
   Genes: 1423798_._5_._peg_._1143

7. ATP:nicotinamide-nucleotide adenylyltransferase, EC 2.7.7.1, 2.7.7.18
   ATP + Nicotinamide ribonucleotide <=> NAD + PPi  (cytosol)
   Genes: 1423798_._5_._peg_._1073

8. ATP:NAD+ 2'-phosphotransferase, EC 2.7.1.23
   ATP + NAD <=> NADP + ADP + H+  (cytosol)
   Genes: 1423798_._5_._peg_._1946

9. L-aspartate:oxygen oxidoreductase, EC 1.4.3.16
   O2 + L-Aspartate => H2O2 + H+ + Iminoaspartate  (cytosol)
   Genes: 1423798_._5_._peg_._754

10. glycerone phosphate:iminosuccinate alkyltransferase (cyclizing), EC 2.5.1.72
   Glycerone-phosphate + Iminoaspartate => 2 H2O + Phosphate + Quinolinate  (cytosol)
   Genes: 1423798_._5_._peg_._755

Genes: 1423798_._5_._peg_._755, 1423798_._5_._peg_._1345, 1423798_._5_._peg_._753, 1423798_._5_._peg_._1192, 1423798_._5_._peg_._1564, 1423798_._5_._peg_._1073, 1423798_._5_._peg_._1707, 1423798_._5_._peg_._1143, 1423798_._5_._peg_._1946, 1423798_._5_._peg_._754, 1423798_._5_._peg_._487

Subsystem: Nicotinate and nicotinamide metabolism